One subsystem of KBase model GCF_000511305.1, a genome-scale metabolic model of Rhodococcus pyridinivorans SB3094: 3 reactions and 3 genes.
The model file names no subsystems; reactions are grouped by the subsystem or pathway that their identifiers have in BiGG, VMH, KEGG or MetaCyc, so a group may be only a fragment of its pathway.

1. Sedoheptulose 1,7-bisphosphate D-glyceraldehyde-3-phosphate-lyase, EC 4.1.2.-, 4.1.2.13
   Sedoheptulose 1,7-bisphosphate <-> Glycerone-phosphate + D-Erythrose4-phosphate  (cytosol)
   Genes: fbaA [Y013_RS14305] and fbaA [Y013_RS10315]
   KEGG R01829

2. D-Fructose 6-phosphate:D-glyceraldehyde-3-phosphate glycolaldehyde transferase, EC 2.2.1.1
   D-fructose-6-phosphate + Glyceraldehyde3-phosphate <-> D-Xylulose5-phosphate + D-Erythrose4-phosphate  (cytosol)
   Genes: tkt [Y013_RS02580]
   KEGG R01067

3. D-fructose-6-phosphate D-erythrose-4-phosphate-lyase (adding phosphate; acetyl-phosphate-forming), EC 4.1.2.22
   Phosphate + D-fructose-6-phosphate -> H2O + Acetylphosphate + D-Erythrose4-phosphate  (cytosol)
   Genes: Y013_RS03840
   KEGG R00761

Subsystem: Carbon fixation in photosynthetic organisms